Glutamate metabolism in Lactobacillus reuteri 100 23
Subsystem of AGORA2 Lactobacillus reuteri 100 23, a genome-scale metabolic model of Lactobacillus reuteri 100 23, version 2.01. It holds 5 reactions and 9 genes.
Reactions are grouped by the subsystem they have in other AGORA2 strains.

- D-Glutamate <=> L-glutamate in the cytoplasm. glutamate racemase (EC 5.1.1.3), encoded by 349123.6.2038.peg.
- ATP + L-glutamate + H+ <=> ADP + L-Glutamyl 1-phosphate in the cytoplasm. ATP:L-glutamate 1-phosphotransferase, encoded by LREU23DRAFT_RS09590 or WP_003666439.1.
- ATP + L-glutamate + Ammonium => ADP + L-glutamine + H+ + phosphate in the cytoplasm. Glutamine Synthetase (EC 6.3.1.2), encoded by 349123.6.329_18.peg.
- L-glutamine + H2O => L-glutamate + Ammonium in the cytoplasm. glutaminase (EC 1.4.1.13, 1.4.7.1, 3.5.1.2, 3.5.1.38, 4.3.3.6, 6.3.4.2, 6.3.5.2, 6.3.5.4, 6.3.5.5), encoded by 349123.6.1371.peg or 349123.6.1992.peg or 349123.6.384.peg.
- L-glutamate + H+ => 4-Aminobutanoate + CO2 in the cytoplasm. Glutamate Decarboxylase (EC 4.1.1.15), encoded by WP_003666621.1 or LREU23DRAFT_RS10165.

Genes: LREU23DRAFT_RS09590, WP_003666439.1, 349123.6.329_18.peg, WP_003666621.1, LREU23DRAFT_RS10165, 349123.6.1371.peg, 349123.6.1992.peg, 349123.6.384.peg, 349123.6.2038.peg